102611.3 (emmamglass/PATHGENN): Taurine and hypotaurine metabolism
Organism: Helicobacter pylori J166
3 reactions and 4 genes.
The model file names no subsystems; reactions are grouped by the subsystem or pathway that their identifiers have in BiGG, VMH, KEGG or MetaCyc, so a group may be only a fragment of its pathway.
Identifiers like hpl:HPB8_384 are KEGG genes, often of other species, which seem to stand in for this genome's matching genes.

1. (5-L-Glutamyl)-Peptide:Taurine 5-Glutamyltransferase (rxn06025_c), EC 2.3.2.2
   Taurine + (5-L-Glutamyl)-peptide <-> 5-Glutamyl-taurine + Peptide  (cytosol)
   Genes: hpl:HPB8_384

2. Acetate Kinase (Ec:2.7.2.1) (rxn34299_c), EC 2.7.2.15
   ATP + Acetate <-> ADP + Acetylphosphate  (cytosol)
   Genes: heo:C694_04640 or hpyd:HPOKI128_04335

3. Acetyl-Coa:Phosphate Acetyltransferase (rxn34298_c), EC 2.3.1.8
   Phosphate + Acetyl-CoA <-> CoA + Acetylphosphate  (cytosol)
   Genes: hpj:jhp_0841

Genes: hpl:HPB8_384, heo:C694_04640, hpyd:HPOKI128_04335, hpj:jhp_0841